One subsystem of Lactobacillus selangorensis strain ATCC BAA-66 (Tjmoutinho/Lactobacillus), a genome-scale metabolic model of Lactobacillus selangorensis: 37 reactions and 33 genes.
The model file names no subsystems; reactions are grouped by the subsystem or pathway that their identifiers have in BiGG, VMH, KEGG or MetaCyc, so a group may be only a fragment of its pathway.

1. ATP:CMP phosphotransferase, EC 2.7.4.14, 2.7.4.25
   ATP + CMP + H+ <-> ADP + CDP  (cytosol)
   Genes: 81857_._3_._peg_._331

2. 2'-Deoxycytidine diphosphate:oxidized-thioredoxin 2'-oxidoreductase, EC 1.17.4.1
   CDP + trdrd -> H2O + dCDP + trdox  (cytosol)
   Genes: 81857_._3_._peg_._1249 and 81857_._3_._peg_._377 and 81857_._3_._peg_._378

3. ATP:dCMP phosphotransferase, EC 2.7.4.14, 2.7.4.25
   ATP + H+ + dCMP <-> ADP + dCDP  (cytosol)
   Genes: 81857_._3_._peg_._331

4. NADPH:oxidized-thioredoxin oxidoreductase, EC 1.6.4.5, 1.8.1.9
   NADPH + H+ + trdox <-> NADP + trdrd  (cytosol)
   Genes: 81857_._3_._peg_._1503 or 81857_._3_._peg_._2193

5. 2'-Deoxyuridine 5'-triphosphate:oxydized-thioredoxin 2'-oxidoreductase, EC 1.17.4.2
   CTP + trdrd -> H2O + dCTP + trdox  (cytosol)
   Genes: 81857_._3_._peg_._981

6. 2'-Deoxyuridine 5'-triphosphate:oxydized-thioredoxin 2'-oxidoreductase, EC 1.17.4.2
   UTP + trdrd -> H2O + dUTP + trdox  (cytosol)
   Genes: 81857_._3_._peg_._981

7. dUTP nucleotidohydrolase, EC 3.6.1.19, 3.6.1.23
   H2O + dUTP -> PPi + 2 H+ + dUMP  (cytosol)
   Genes: 81857_._3_._peg_._60 or 81857_._3_._peg_._1457

8. ATP:deoxyuridine 5'-phosphotransferase, EC 2.7.1.21
   ATP + Deoxyuridine <-> ADP + H+ + dUMP  (cytosol)
   Genes: 81857_._3_._peg_._190

9. ATP:dUMP phosphotransferase, EC 2.7.4.4, 2.7.4.9
   ATP + H+ + dUMP <-> ADP + dUDP  (cytosol)
   Genes: 81857_._3_._peg_._545

10. 5,10-Methylenetetrahydrofolate:dUMP C-methyltransferase, EC 2.1.1.45
   5-10-Methylenetetrahydrofolate + dUMP -> dTMP + Dihydrofolate  (cytosol)
   Genes: 81857_._3_._peg_._338

11. ATP:thymidine 5'-phosphotransferase, EC 2.7.1.21
   ATP + Thymidine <-> ADP + H+ + dTMP  (cytosol)
   Genes: 81857_._3_._peg_._190

12. ATP:dTMP phosphotransferase, EC 2.7.4.12, 2.7.4.13, 2.7.4.9
   ATP + H+ + dTMP <-> ADP + dTDP  (cytosol)
   Genes: 81857_._3_._peg_._2121

13. 2'-Deoxyuridine 5'-diphosphate:oxidized-thioredoxin 2'-oxidoreductase, EC 1.17.4.1
   UDP + trdrd -> H2O + dUDP + trdox  (cytosol)
   Genes: 81857_._3_._peg_._1249 and 81857_._3_._peg_._377 and 81857_._3_._peg_._378

14. Cytosine aminohydrolase, EC 3.5.4.1
   H2O + H+ + Cytosine -> NH3 + Uracil  (cytosol)
   Genes: 81857_._3_._peg_._1699

15. uracil hydro-lyase (adding D-ribose 5-phosphate;pseudouridine-5'-phosphate-forming), EC 3.2.-.-, 4.2.1.70
   Uracil + ribose-5-phosphate -> H2O + Pseudouridine 5'-phosphate  (cytosol)
   Genes: 81857_._3_._peg_._325 and 81857_._3_._peg_._368

16. UMP:diphosphate phospho-alpha-D-ribosyltransferase, EC 2.4.2.9
   Uracil + PRPP -> PPi + H+ + UMP  (cytosol)
   Genes: 81857_._3_._peg_._195 and 81857_._3_._peg_._367

17. GTP:uridine 5'-phosphotransferase, EC 2.7.1.48
   GTP + Uridine <-> GDP + H+ + UMP  (cytosol)
   Genes: 81857_._3_._peg_._607

18. ATP:UMP phosphotransferase, EC 2.7.4.14, 2.7.4.22, 2.7.4.4
   ATP + H+ + UMP <-> ADP + UDP  (cytosol)
   Genes: 81857_._3_._peg_._30 or 81857_._3_._peg_._545

19. ATP:uridine 5'-phosphotransferase, EC 2.7.1.48
   ATP + Uridine <-> ADP + H+ + UMP  (cytosol)
   Genes: 81857_._3_._peg_._607

20. ITP:uridine 5'-phosphotransferase, EC 2.7.1.48
   ITP + Uridine <-> H+ + IDP + UMP  (cytosol)
   Genes: 81857_._3_._peg_._607

21. ITP:cytidine 5'-phosphotransferase, EC 2.7.1.48
   ITP + Cytidine <-> CMP + H+ + IDP  (cytosol)
   Genes: 81857_._3_._peg_._331

22. (S)-Dihydroorotate amidohydrolase, EC 3.5.2.3
   H2O + S-Dihydroorotate <-> H+ + N-Carbamoyl-L-aspartate  (cytosol)
   Genes: 81857_._3_._peg_._984

23. GTP:cytidine 5'-phosphotransferase, EC 2.7.1.-, 2.7.1.48
   GTP + Cytidine <-> GDP + CMP + H+  (cytosol)
   Genes: 81857_._3_._peg_._607

24. 2',3'-Cyclic CMP 3'-nucleotidohydrolase, EC 3.1.4.16
   H2O + 2',3'-Cyclic CMP -> H+ + 3'-CMP  (cytosol)
   Genes: 81857_._3_._peg_._1109

25. 2',3'-Cyclic UMP 3'-nucleotidohydrolase, EC 3.1.4.16
   H2O + 2',3'-Cyclic UMP -> H+ + 3'-UMP  (cytosol)
   Genes: 81857_._3_._peg_._1109

26. UTP:L-glutamine amido-ligase (ADP-forming), EC 6.3.4.2
   H2O + ATP + L-Glutamine + UTP -> ADP + Phosphate + L-Glutamate + CTP + 2 H+  (cytosol)
   Genes: 81857_._3_._peg_._1746

27. UTP:ammonia ligase(ADP-forming), EC 6.3.4.2
   ATP + NH3 + UTP <-> ADP + Phosphate + CTP + 2 H+  (cytosol)
   Genes: 81857_._3_._peg_._1746

28. 5-Methylcytosine aminohydrolase, EC 3.5.4.1
   H2O + H+ + 5-Methylcytosine -> NH3 + Thymine  (cytosol)
   Genes: 81857_._3_._peg_._1699

29. hydrogen-carbonate:L-glutamine amido-ligase (ADP-forming, carbamate-phosphorylating), EC 6.3.5.5
   H2O + 2 ATP + L-Glutamine + H2CO3 -> 2 ADP + Phosphate + L-Glutamate + 2 H+ + Carbamoylphosphate  (cytosol)
   Genes: (81857_._3_._peg_._364 or 81857_._3_._peg_._986) and (81857_._3_._peg_._365 or 81857_._3_._peg_._985)

30. Carbamoyl-phosphate:L-aspartate carbamoyltransferase, EC 2.1.3.2
   L-Aspartate + Carbamoylphosphate -> Phosphate + H+ + N-Carbamoyl-L-aspartate  (cytosol)
   Genes: 81857_._3_._peg_._983

31. ATP:cytidine 5'-phosphotransferase, EC 2.7.1.-, 2.7.1.213, 2.7.1.48
   ATP + Cytidine <-> ADP + CMP + H+  (cytosol)
   Genes: 81857_._3_._peg_._607

32. UTP:cytidine 5'-phosphotransferase, EC 2.7.1.48
   UTP + Cytidine <-> UDP + CMP + H+  (cytosol)
   Genes: 81857_._3_._peg_._607

33. Deoxycytidine aminohydrolase, EC 3.5.4.14, 3.5.4.5
   H2O + H+ + Deoxycytidine -> NH3 + Deoxyuridine  (cytosol)
   Genes: 81857_._3_._peg_._554

34. (S)-dihydroorotate:fumarate oxidoreductase, EC 1.3.3.1, 1.3.98.1
   O2 + S-Dihydroorotate -> H2O2 + Orotate  (cytosol)
   Genes: 81857_._3_._peg_._2041 or 81857_._3_._peg_._875

35. Orotidine-5'-phosphate:diphosphate phospho-alpha-D-ribosyl-transferase, EC 2.4.2.10
   PRPP + Orotate -> PPi + H+ + Orotidylic acid  (cytosol)
   Genes: 81857_._3_._peg_._876

36. orotidine-5'-phosphate carboxy-lyase (UMP-forming), EC 4.1.1.23
   H+ + Orotidylic acid -> CO2 + UMP  (cytosol)
   Genes: 81857_._3_._peg_._877

37. Cytidine aminohydrolase, EC 3.5.4.5
   H2O + H+ + Cytidine -> NH3 + Uridine  (cytosol)
   Genes: 81857_._3_._peg_._554

Genes: 81857_._3_._peg_._331, 81857_._3_._peg_._981, 81857_._3_._peg_._877, 81857_._3_._peg_._1699, 81857_._3_._peg_._876, 81857_._3_._peg_._984, 81857_._3_._peg_._607, 81857_._3_._peg_._1109, 81857_._3_._peg_._190, 81857_._3_._peg_._325, 81857_._3_._peg_._368, 81857_._3_._peg_._195, 81857_._3_._peg_._367, 81857_._3_._peg_._1746, 81857_._3_._peg_._983, 81857_._3_._peg_._364, 81857_._3_._peg_._986, 81857_._3_._peg_._365, 81857_._3_._peg_._985, 81857_._3_._peg_._545, 81857_._3_._peg_._554, 81857_._3_._peg_._2041, 81857_._3_._peg_._875, 81857_._3_._peg_._1249, 81857_._3_._peg_._377, 81857_._3_._peg_._378, 81857_._3_._peg_._30, 81857_._3_._peg_._60, 81857_._3_._peg_._1457, 81857_._3_._peg_._2121, 81857_._3_._peg_._1503, 81857_._3_._peg_._2193, 81857_._3_._peg_._338

Subsystem: Pyrimidine metabolism